SRR9205633.asm1 (Gibbons-Lab/2021_microbiome_course_data): Vitamins and Cofactor Biosynthesis
Organism: an organism or community that the file does not name
7 reactions and 6 genes.
The model file names no subsystems; reactions are grouped by the subsystem or pathway that their identifiers have in BiGG, VMH, KEGG or MetaCyc, so a group may be only a fragment of its pathway.

- Adenosyl-cobyric acid + 1-Aminopropan-2-ol + ATP => Adenosyl cobinamide + ADP + H+ + Phosphate in the cytosol. Adenosylcobinamide-phosphate synthase (EC 6.3.1.10), encoded by k141_14_251 or (k141_14_251 and k141_7_6).
- Adenosyl-cobyric acid + D-1-Aminopropan-2-ol O-phosphate + ATP => Adenosyl cobinamide phosphate + ADP + H+ + Phosphate in the cytosol. Adenosylcobinamide-phosphate synthase (EC 6.3.1.10), encoded by k141_14_251 or k141_14_255 or (k141_14_251 and k141_7_6).
- 4-Amino-5-hydroxymethyl-2-methylpyrimidine + CTP => 4-Amino-2-methyl-5-phosphomethylpyrimidine + CDP + H+ in the cytosol. Hydroxymethylpyrimidine kinase (CTP), encoded by k141_14_394.
- 4-Amino-5-hydroxymethyl-2-methylpyrimidine + UTP => 4-Amino-2-methyl-5-phosphomethylpyrimidine + H+ + UDP in the cytosol. Hydroxymethylpyrimidine kinase (UTP), encoded by k141_14_394.
- 4-Amino-5-hydroxymethyl-2-methylpyrimidine + GTP => 4-Amino-2-methyl-5-phosphomethylpyrimidine + GDP + H+ in the cytosol. Hydroxymethylpyrimidine kinase (GTP), encoded by k141_14_394.
- Flavin adenine dinucleotide reduced + H+ + 5,10-Methylenetetrahydrofolate => 5-Methyltetrahydrofolate + Flavin adenine dinucleotide oxidized in the cytosol. 5,10-methylenetetrahydrofolate reductase (FADH2) (EC 1.7.99.5), encoded by k141_36_275.
- D-4'-Phosphopantothenate + CTP + L-Cysteine => N-((R)-4-Phosphopantothenoyl)-L-cysteine + CDP + H+ + Phosphate in the cytosol. Phosphopantothenate-cysteine ligase (EC 6.3.2.5), encoded by k141_36_99.